Pathway: Biosynthesis of cofactors - Aestuariibaculum sp. YM273
KEGG pathway aest01240
Organism: Aestuariibaculum sp. YM273 (Prokaryotes > Bacteria > Bacteroidota > Aestuariibaculum)
Projected from a reference pathway through KEGG orthologs, so not all of it need apply to this organism.
Class: Pathway map

Heme biosynthesis, plants and bacteria, glutamate => heme (module M00121, complete in this genome)
(1) L-Glutamate => L-Glutamyl-tRNA(Glu). tRNA(Glu) + L-Glutamate + ATP <=> L-Glutamyl-tRNA(Glu) + Diphosphate + AMP (R05578, EC 6.1.1.17). Catalysed by glutamyl-tRNA synthetase: gltX (RBH94_05725).
(2) L-Glutamyl-tRNA(Glu) => (S)-4-Amino-5-oxopentanoate. L-Glutamyl-tRNA(Glu) + NADPH + H+ <=> (S)-4-Amino-5-oxopentanoate + tRNA(Glu) + NADP+ (R04109, EC 1.2.1.70). Catalysed by glutamyl-tRNA reductase: hemA (RBH94_05210).
(3) (S)-4-Amino-5-oxopentanoate => 5-Aminolevulinate. 5-Aminolevulinate <=> (S)-4-Amino-5-oxopentanoate (R02272, EC 5.4.3.8). Catalysed by glutamate-1-semialdehyde 2,1-aminomutase: hemL (RBH94_08995).
(4) 5-Aminolevulinate => Porphobilinogen. 2 5-Aminolevulinate <=> Porphobilinogen + 2 H2O (R00036, EC 4.2.1.24). Catalysed by porphobilinogen synthase: hemB (RBH94_05250).
(5) Porphobilinogen => Hydroxymethylbilane. 4 Porphobilinogen + H2O <=> Hydroxymethylbilane + 4 Ammonia (R00084, EC 2.5.1.61). Catalysed by hydroxymethylbilane synthase: hemC (RBH94_05215).
(6) Hydroxymethylbilane => Uroporphyrinogen III. Hydroxymethylbilane <=> Uroporphyrinogen III + H2O (R03165, EC 4.2.1.75). Catalysed by uroporphyrinogen-III synthase: RBH94_04225.
(7) Uroporphyrinogen III => Coproporphyrinogen III. Uroporphyrinogen III <=> Coproporphyrinogen III + 4 CO2 (R03197, EC 4.1.1.37). Catalysed by uroporphyrinogen decarboxylase: hemE (RBH94_05230).
(8) Coproporphyrinogen III => Protoporphyrinogen IX. Coproporphyrinogen III + Oxygen <=> Protoporphyrinogen IX + 2 CO2 + 2 H2O (R03220, EC 1.3.3.3). Catalysed by coproporphyrinogen III oxidase: hemF (RBH94_05240). Alternatively: Coproporphyrinogen III + 2 S-Adenosyl-L-methionine <=> Protoporphyrinogen IX + 2 CO2 + 2 L-Methionine + 2 5'-Deoxyadenosine (R06895, EC 1.3.98.3). Catalysed by oxygen-independent coproporphyrinogen III oxidase: hemN (RBH94_10515).
(9) Protoporphyrinogen IX => Protoporphyrin. Protoporphyrinogen IX + 3 Quinone <=> Protoporphyrin + 3 Hydroquinone (R09489, EC 1.3.5.3). Catalysed by menaquinone-dependent protoporphyrinogen oxidase: hemG (RBH94_13620). Alternatively: Protoporphyrinogen IX + 3 Acceptor <=> Protoporphyrin + 3 Reduced acceptor (R12605, EC 1.3.99.-). Catalysed by protoporphyrinogen IX oxidase: RBH94_05180.
(10) Protoporphyrin => Heme. Protoporphyrin + Fe2+ <=> Heme + 2 H+ (R00310, EC 4.98.1.1). Catalysed by protoporphyrin/coproporphyrin ferrochelatase: hemH (RBH94_05190).

Pyrimidine ribonucleotide biosynthesis, UMP => UDP/UTP,CDP/CTP (module M00052, complete in this genome)
(1) UMP <=> UDP. ATP + UMP <=> ADP + UDP (R00158, EC 2.7.4.22). Catalysed by uridylate kinase: pyrH (RBH94_07150).
(2) UDP <=> UTP. ATP + UDP <=> ADP + UTP (R00156, EC 2.7.4.6). Catalysed by nucleoside-diphosphate kinase: RBH94_10015.
(3) UTP => CTP. ATP + UTP + Ammonia <=> ADP + Orthophosphate + CTP (R00571, EC 6.3.4.2). Catalysed by CTP synthase: RBH94_15675. Alternatively: ATP + UTP + L-Glutamine + H2O <=> ADP + Orthophosphate + CTP + L-Glutamate (R00573, EC 6.3.4.2). Catalysed by CTP synthase: RBH94_15675.
(4) CTP <=> CDP. ATP + CDP <=> ADP + CTP (R00570, EC 2.7.4.6). Catalysed by nucleoside-diphosphate kinase: RBH94_10015.

NAD biosynthesis, aspartate => quinolinate => NAD (module M00115, complete in this genome)
(1) L-Aspartate => Iminoaspartate. L-Aspartate + Oxygen <=> Iminoaspartate + Hydrogen peroxide (R00481, EC 1.4.3.16). Catalysed by L-aspartate oxidase: nadB (RBH94_06830).
(2) Iminoaspartate => Quinolinate. Quinolinate + 2 H2O + Orthophosphate <=> Iminoaspartate + Glycerone phosphate (R04292, EC 2.5.1.72). Catalysed by quinolinate synthase: nadA (RBH94_06825).
(3) Quinolinate => Nicotinate D-ribonucleotide. Nicotinate D-ribonucleotide + Diphosphate + CO2 <=> Quinolinate + 5-Phospho-alpha-D-ribose 1-diphosphate (R03348, EC 2.4.2.19). Catalysed by nicotinate-nucleotide pyrophosphorylase (carboxylating): nadC (RBH94_00935).
(4) Nicotinate D-ribonucleotide => Deamino-NAD+. ATP + Nicotinate D-ribonucleotide <=> Diphosphate + Deamino-NAD+ (R03005, EC 2.7.7.18). Catalysed by nicotinate-nucleotide adenylyltransferase: nadD (RBH94_06600).
(5) Deamino-NAD+ => NAD+. ATP + Deamino-NAD+ + Ammonia <=> AMP + Diphosphate + NAD+ (R00189, EC 6.3.1.5). Catalysed by NAD+ synthase: nadE (RBH94_08190).

Coenzyme A biosynthesis, pantothenate => CoA (module M00120, complete in this genome)
(1) Pantothenate => D-4'-Phosphopantothenate. ATP + Pantothenate <=> ADP + D-4'-Phosphopantothenate (R03018, EC 2.7.1.33). Catalysed by type III pantothenate kinase: RBH94_09115.
(2) D-4'-Phosphopantothenate => (R)-4'-Phosphopantothenoyl-L-cysteine. CTP + D-4'-Phosphopantothenate + L-Cysteine <=> CMP + Diphosphate + (R)-4'-Phosphopantothenoyl-L-cysteine (R04231, EC 6.3.2.5). Catalysed by phosphopantothenoylcysteine decarboxylase / phosphopantothenate---cysteine ligase: coaBC (RBH94_15980).
(3) (R)-4'-Phosphopantothenoyl-L-cysteine => Pantetheine 4'-phosphate. (R)-4'-Phosphopantothenoyl-L-cysteine <=> Pantetheine 4'-phosphate + CO2 (R03269, EC 4.1.1.36). Catalysed by phosphopantothenoylcysteine decarboxylase / phosphopantothenate---cysteine ligase: coaBC.
(4) Pantetheine 4'-phosphate => Dephospho-CoA. ATP + Pantetheine 4'-phosphate <=> Diphosphate + Dephospho-CoA (R03035, EC 2.7.7.3). Catalysed by pantetheine-phosphate adenylyltransferase: coaD (RBH94_02490).
(5) Dephospho-CoA => CoA. ATP + Dephospho-CoA <=> ADP + CoA (R00130, EC 2.7.1.24). Catalysed by dephospho-CoA kinase: coaE (RBH94_15950).

Adenine ribonucleotide biosynthesis, IMP => ADP,ATP (module M00049, complete in this genome)
(1) IMP => N6-(1,2-Dicarboxyethyl)-AMP. GTP + IMP + L-Aspartate <=> GDP + Orthophosphate + N6-(1,2-Dicarboxyethyl)-AMP (R01135, EC 6.3.4.4). Catalysed by adenylosuccinate synthase: RBH94_00965.
(2) N6-(1,2-Dicarboxyethyl)-AMP => AMP. N6-(1,2-Dicarboxyethyl)-AMP <=> Fumarate + AMP (R01083, EC 4.3.2.2). Catalysed by adenylosuccinate lyase: purB (RBH94_10900).
(3) AMP => ADP. ATP + AMP <=> 2 ADP (R00127, EC 2.7.4.3). Catalysed by adenylate kinase: RBH94_02880.
(4) ADP => ATP. ATP + NDP <=> ADP + Nucleoside triphosphate (R00331, EC 2.7.4.6). Catalysed by nucleoside-diphosphate kinase: RBH94_10015.

C1-unit interconversion, prokaryotes (module M00140, complete in this genome)
(1) Tetrahydrofolate => 5,10-Methylenetetrahydrofolate. 5,10-Methylenetetrahydrofolate + Glycine + H2O <=> Tetrahydrofolate + L-Serine (R00945, EC 2.1.2.1). Catalysed by glycine hydroxymethyltransferase: glyA (RBH94_15000).
(2) 5,10-Methylenetetrahydrofolate <=> 5,10-Methenyltetrahydrofolate. 5,10-Methylenetetrahydrofolate + NADP+ <=> 5,10-Methenyltetrahydrofolate + NADPH (R01220, EC 1.5.1.5). Catalysed by methylenetetrahydrofolate dehydrogenase (NADP+) / methenyltetrahydrofolate cyclohydrolase: folD (RBH94_09875).
(3) 5,10-Methenyltetrahydrofolate <=> 10-Formyltetrahydrofolate. 5,10-Methenyltetrahydrofolate + H2O <=> 10-Formyltetrahydrofolate + H+ (R01655, EC 3.5.4.9). Catalysed by methylenetetrahydrofolate dehydrogenase (NADP+) / methenyltetrahydrofolate cyclohydrolase: folD.
(4) 10-Formyltetrahydrofolate => Tetrahydrofolate. Tetrahydrofolate + Formate + ATP <=> ADP + Orthophosphate + 10-Formyltetrahydrofolate (R00943, EC 6.3.4.3). Catalysed by formate--tetrahydrofolate ligase: RBH94_12275.

Lipoic acid biosynthesis, plants and bacteria, octanoyl-ACP => dihydrolipoyl-E2/H (module M00881, complete in this genome)
(1) Octanoyl-[acp] => [Lipoyl-carrier protein E2]-N6-octanoyl-L-lysine. Octanoyl-[acp] + Lipoyl-carrier protein E2 <=> [Lipoyl-carrier protein E2]-N6-octanoyl-L-lysine + Acyl-carrier protein (R12427, EC 2.3.1.181). Catalysed by lipoyl(octanoyl) transferase: lipB (RBH94_09025).
(2) [Lipoyl-carrier protein E2]-N6-octanoyl-L-lysine => Enzyme N6-(dihydrolipoyl)lysine. [Lipoyl-carrier protein E2]-N6-octanoyl-L-lysine + [Fe-S] cluster scaffold protein carrying a [4Fe-4S]2+ cluster + 2 S-Adenosyl-L-methionine + 2 Reduced [2Fe-2S] ferredoxin + 8 H+ <=> Enzyme N6-(dihydrolipoyl)lysine + [Fe-S] cluster scaffold protein + 2 Hydrogen sulfide + 4 Fe2+ + 2 L-Methionine + 2 5'-Deoxyadenosine + 2 Oxidized [2Fe-2S] ferredoxin (R12423, EC 2.8.1.8). Catalysed by lipoyl synthase: lipA (RBH94_09785).
(3) From the substrate of step 1: Octanoyl-[acp] => [Glycine cleavage system H]-N6-octanoyl-L-lysine. Octanoyl-[acp] + Glycine cleavage system H <=> [Glycine cleavage system H]-N6-octanoyl-L-lysine + Acyl-carrier protein (R12428, EC 2.3.1.181). Catalysed by lipoyl(octanoyl) transferase: lipB.
(4) [Glycine cleavage system H]-N6-octanoyl-L-lysine => Dihydrolipoylprotein. [Glycine cleavage system H]-N6-octanoyl-L-lysine + [Fe-S] cluster scaffold protein carrying a [4Fe-4S]2+ cluster + 2 S-Adenosyl-L-methionine + 2 Reduced [2Fe-2S] ferredoxin + 8 H+ <=> Dihydrolipoylprotein + [Fe-S] cluster scaffold protein + 2 Hydrogen sulfide + 4 Fe2+ + 2 L-Methionine + 2 5'-Deoxyadenosine + 2 Oxidized [2Fe-2S] ferredoxin (R12424, EC 2.8.1.8). Catalysed by lipoyl synthase: lipA.

Riboflavin biosynthesis, plants and bacteria, GTP => riboflavin/FMN/FAD (module M00125, partly present)
(1) GTP => 2,5-Diamino-6-(5-phospho-D-ribosylamino)pyrimidin-4(3H)-one. GTP + 4 H2O <=> Formate + 2,5-Diamino-6-(5-phospho-D-ribosylamino)pyrimidin-4(3H)-one + 2 Orthophosphate (R00425, EC 3.5.4.25). Catalysed by 3,4-dihydroxy 2-butanone 4-phosphate synthase / GTP cyclohydrolase II: ribB (RBH94_12775).
(2) 2,5-Diamino-6-(5-phospho-D-ribosylamino)pyrimidin-4(3H)-one => 5-Amino-6-(5'-phosphoribosylamino)uracil. 2,5-Diamino-6-(5-phospho-D-ribosylamino)pyrimidin-4(3H)-one + H2O <=> 5-Amino-6-(5'-phosphoribosylamino)uracil + Ammonia (R03459, EC 3.5.4.26). Catalysed by diaminohydroxyphosphoribosylaminopyrimidine deaminase / 5-amino-6-(5-phosphoribosylamino)uracil reductase: ribD (RBH94_16045).
(3) 5-Amino-6-(5'-phosphoribosylamino)uracil => 5-Amino-6-(5'-phospho-D-ribitylamino)uracil. 5-Amino-6-(5'-phospho-D-ribitylamino)uracil + NADP+ <=> 5-Amino-6-(5'-phosphoribosylamino)uracil + NADPH + H+ (R03458, EC 1.1.1.193). Catalysed by diaminohydroxyphosphoribosylaminopyrimidine deaminase / 5-amino-6-(5-phosphoribosylamino)uracil reductase: ribD.
(4) 5-Amino-6-(5'-phospho-D-ribitylamino)uracil => 5-Amino-6-(1-D-ribitylamino)uracil. Reaction R07280. No gene is listed for this step.
(5) New starting compound: D-Ribulose 5-phosphate => L-3,4-Dihydroxybutan-2-one 4-phosphate. D-Ribulose 5-phosphate <=> L-3,4-Dihydroxybutan-2-one 4-phosphate + Formate (R07281, EC 4.1.99.12). Catalysed by 3,4-dihydroxy 2-butanone 4-phosphate synthase / GTP cyclohydrolase II: ribB.
(6) 5-Amino-6-(1-D-ribitylamino)uracil + L-3,4-Dihydroxybutan-2-one 4-phosphate => 6,7-Dimethyl-8-(D-ribityl)lumazine. 5-Amino-6-(1-D-ribitylamino)uracil + L-3,4-Dihydroxybutan-2-one 4-phosphate <=> 6,7-Dimethyl-8-(D-ribityl)lumazine + 2 H2O + Orthophosphate (R04457, EC 2.5.1.78). Catalysed by 6,7-dimethyl-8-ribityllumazine synthase: ribH (RBH94_10050).
(7) 6,7-Dimethyl-8-(D-ribityl)lumazine => Riboflavin. 2 6,7-Dimethyl-8-(D-ribityl)lumazine <=> Riboflavin + 5-Amino-6-(1-D-ribitylamino)uracil (R00066, EC 2.5.1.9). Catalysed by riboflavin synthase: RBH94_06050.
(8) Riboflavin => FMN. ATP + Riboflavin <=> ADP + FMN (R00549, EC 2.7.1.26). Catalysed by riboflavin kinase / FMN adenylyltransferase: RBH94_06640.
(9) FMN => FAD. ATP + FMN <=> Diphosphate + FAD (R00161, EC 2.7.7.2). Catalysed by riboflavin kinase / FMN adenylyltransferase: RBH94_06640.

Menaquinone biosynthesis, chorismate (+ polyprenyl-PP) => menaquinol (module M00116, partly present)
(1) Chorismate <=> Isochorismate. Reaction R01717. No gene is listed for this step.
(2) Isochorismate => 2-Succinyl-5-enolpyruvyl-6-hydroxy-3-cyclohexene-1-carboxylate. Isochorismate + 2-Oxoglutarate <=> 2-Succinyl-5-enolpyruvyl-6-hydroxy-3-cyclohexene-1-carboxylate + CO2 (R08165, EC 2.2.1.9). Catalysed by 2-succinyl-5-enolpyruvyl-6-hydroxy-3-cyclohexene-1-carboxylate synthase: RBH94_12680.
(3) 2-Succinyl-5-enolpyruvyl-6-hydroxy-3-cyclohexene-1-carboxylate => (1R,6R)-6-Hydroxy-2-succinylcyclohexa-2,4-diene-1-carboxylate. Reaction R08166. No gene is listed for this step.
(4) (1R,6R)-6-Hydroxy-2-succinylcyclohexa-2,4-diene-1-carboxylate => 2-Succinylbenzoate. 2-Succinylbenzoate + H2O <=> (1R,6R)-6-Hydroxy-2-succinylcyclohexa-2,4-diene-1-carboxylate (R04031, EC 4.2.1.113). Catalysed by o-succinylbenzoate synthase: RBH94_11550.
(5) 2-Succinylbenzoate => 2-Succinylbenzoyl-CoA. ATP + 2-Succinylbenzoate + CoA <=> AMP + Diphosphate + 2-Succinylbenzoyl-CoA (R04030, EC 6.2.1.26). Catalysed by o-succinylbenzoate---CoA ligase: RBH94_11560.
(6) 2-Succinylbenzoyl-CoA => 1,4-Dihydroxy-2-naphthoyl-CoA. 2-Succinylbenzoyl-CoA <=> 1,4-Dihydroxy-2-naphthoyl-CoA + H2O (R07263, EC 4.1.3.36). Catalysed by naphthoate synthase: RBH94_11535.
(7) 1,4-Dihydroxy-2-naphthoyl-CoA => 1,4-Dihydroxy-2-naphthoate. 1,4-Dihydroxy-2-naphthoyl-CoA + H2O <=> 1,4-Dihydroxy-2-naphthoate + CoA (R07262, EC 3.1.2.28). Catalysed by 1,4-dihydroxy-2-naphthoyl-CoA hydrolase: RBH94_12670.
(8) 1,4-Dihydroxy-2-naphthoate + all-trans-Polyprenyl diphosphate => Demethylmenaquinol. all-trans-Polyprenyl diphosphate + 1,4-Dihydroxy-2-naphthoate <=> Demethylmenaquinol + Diphosphate + CO2 (R10757, EC 2.5.1.74). Catalysed by 1,4-dihydroxy-2-naphthoate polyprenyltransferase: menA (RBH94_11540).
(9) Demethylmenaquinol => Menaquinol. Demethylmenaquinol + S-Adenosyl-L-methionine <=> Menaquinol + S-Adenosyl-L-homocysteine (R09736, EC 2.1.1.163). Catalysed by demethylmenaquinone methyltransferase / 2-methoxy-6-polyprenyl-1,4-benzoquinol methylase: ubiE (RBH94_09445).

Siroheme biosynthesis, glutamyl-tRNA => siroheme (module M00846, partly present)
(1) L-Glutamyl-tRNA(Glu) => (S)-4-Amino-5-oxopentanoate. Reaction R04109 (hemA), as in step 2 of module M00121.
(2) (S)-4-Amino-5-oxopentanoate => 5-Aminolevulinate. Reaction R02272 (hemL), as in step 3 of module M00121.
(3) 5-Aminolevulinate => Porphobilinogen. Reaction R00036 (hemB), as in step 4 of module M00121.
(4) Porphobilinogen => Hydroxymethylbilane. Reaction R00084 (hemC), as in step 5 of module M00121.
(5) Hydroxymethylbilane => Uroporphyrinogen III. Reaction R03165 (RBH94_04225), as in step 6 of module M00121.
(6) Uroporphyrinogen III => Precorrin 2. 2 S-Adenosyl-L-methionine + Uroporphyrinogen III <=> 2 S-Adenosyl-L-homocysteine + Precorrin 2 (R03194, EC 2.1.1.107). Catalysed by uroporphyrin-III C-methyltransferase: cobA (RBH94_08005).
(7) Precorrin 2 => Sirohydrochlorin. Precorrin 2 + NAD+ <=> Sirohydrochlorin + NADH + H+ (R03947, EC 1.3.1.76). Catalysed by precorrin-2 dehydrogenase: RBH94_08010.
(8) Sirohydrochlorin => Siroheme. Reaction R02864. No gene is listed for this step.

Tetrahydrofolate biosynthesis, mediated by ribA and trpF, GTP => THF (module M00840, partly present)
(1) GTP => 2,5-Diamino-6-(5-phospho-D-ribosylamino)pyrimidin-4(3H)-one. Reaction R00425 (ribB), as in step 1 of module M00125.
(2) 2,5-Diamino-6-(5-phospho-D-ribosylamino)pyrimidin-4(3H)-one => Dihydroneopterin phosphate. Reaction R11072. No gene is listed for this step.
(3) Dihydroneopterin phosphate => 7,8-Dihydroneopterin. Reaction R04621. No gene is listed for this step.
(4) 7,8-Dihydroneopterin => 6-(Hydroxymethyl)-7,8-dihydropterin. 7,8-Dihydroneopterin <=> Glycolaldehyde + 6-(Hydroxymethyl)-7,8-dihydropterin (R03504, EC 4.1.2.25). Catalysed by 7,8-dihydroneopterin aldolase/epimerase/oxygenase: folB (RBH94_05780).
(5) 6-(Hydroxymethyl)-7,8-dihydropterin => 6-Hydroxymethyl-7,8-dihydropterin diphosphate. Reaction R03503. No gene is listed for this step.
(6) From the product of step 4: 6-(Hydroxymethyl)-7,8-dihydropterin => Dihydropteroate. 6-(Hydroxymethyl)-7,8-dihydropterin + 4-Aminobenzoate <=> Dihydropteroate + H2O (R03066, EC 2.5.1.15). Catalysed by dihydropteroate synthase: folP (RBH94_11120).
(7) From the product of step 5: 6-Hydroxymethyl-7,8-dihydropterin diphosphate => Dihydropteroate. 6-Hydroxymethyl-7,8-dihydropterin diphosphate + 4-Aminobenzoate <=> Diphosphate + Dihydropteroate (R03067, EC 2.5.1.15). Catalysed by dihydropteroate synthase: folP.
(8) Dihydropteroate => Dihydrofolate. ATP + Dihydropteroate + L-Glutamate <=> ADP + Orthophosphate + Dihydrofolate (R02237, EC 6.3.2.12, 6.3.2.17). Catalysed by dihydrofolate synthase / folylpolyglutamate synthase: RBH94_03080.
(9) Dihydrofolate <=> Tetrahydrofolate. Tetrahydrofolate + NAD+ <=> Dihydrofolate + NADH + H+ (R00936, EC 1.5.1.3). Catalysed by dihydrofolate reductase: RBH94_07700. Alternatively: Tetrahydrofolate + NADP+ <=> Dihydrofolate + NADPH + H+ (R00939, EC 1.5.1.3). Catalysed by dihydrofolate reductase: RBH94_07700.

NAD biosynthesis, tryptophan => quinolinate => NAD (module M00912, partly present)
(1) L-Tryptophan => L-Formylkynurenine. L-Tryptophan + Oxygen <=> L-Formylkynurenine (R00678, EC 1.13.11.11). Catalysed by tryptophan 2,3-dioxygenase: RBH94_04740.
(2) L-Formylkynurenine => L-Kynurenine. Reaction R01959. No gene is listed for this step.
(3) L-Kynurenine => 3-Hydroxy-L-kynurenine. L-Kynurenine + Oxygen + NADPH + H+ <=> 3-Hydroxy-L-kynurenine + NADP+ + H2O (R01960, EC 1.14.13.9). Catalysed by kynurenine 3-monooxygenase: RBH94_09740.
(4) 3-Hydroxy-L-kynurenine => 3-Hydroxyanthranilate. 3-Hydroxy-L-kynurenine + H2O <=> 3-Hydroxyanthranilate + L-Alanine (R02668, EC 3.7.1.3). Catalysed by kynureninase: kynU (RBH94_09745).
(5) 3-Hydroxyanthranilate => 2-Amino-3-carboxymuconate semialdehyde. 3-Hydroxyanthranilate + Oxygen <=> 2-Amino-3-carboxymuconate semialdehyde (R02665, EC 1.13.11.6). Catalysed by 3-hydroxyanthranilate 3,4-dioxygenase: RBH94_09720.
(6) 2-Amino-3-carboxymuconate semialdehyde => Quinolinate. Quinolinate + H2O <=> 2-Amino-3-carboxymuconate semialdehyde (R04293). Non-enzymatic.
(7) Quinolinate => Nicotinate D-ribonucleotide. Reaction R03348 (nadC), as in step 3 of module M00115.
(8) Nicotinate D-ribonucleotide => Deamino-NAD+. Reaction R03005 (nadD), as in step 4 of module M00115.
(9) Deamino-NAD+ => NAD+. Reaction R00189 (nadE), as in step 5 of module M00115.

Thiamine biosynthesis, prokaryotes, AIR (+ DXP/tyrosine) => TMP/TPP (module M00127, partly present)
(1) Sulfur-carrier protein => Adenylyl-[sulfur-carrier protein]. Reaction R07459. No gene is listed for this step.
(2) Adenylyl-[sulfur-carrier protein] => Thiocarboxy-[sulfur-carrier protein]. Reaction R07461. No gene is listed for this step.
(3) New starting compound: L-Tyrosine => Iminoglycine. L-Tyrosine + S-Adenosyl-L-methionine + Reduced acceptor <=> Iminoglycine + 4-Cresol + 5'-Deoxyadenosine + L-Methionine + Acceptor (R10246, EC 4.1.99.19). Catalysed by 2-iminoacetate synthase: thiH (RBH94_05860).
(4) 1-Deoxy-D-xylulose 5-phosphate + Iminoglycine + Thiocarboxy-[sulfur-carrier protein] => 2-[(2R,5Z)-2-Carboxy-4-methylthiazol-5(2H)-ylidene]ethyl phosphate. 1-Deoxy-D-xylulose 5-phosphate + Iminoglycine + Thiocarboxy-[sulfur-carrier protein] <=> 2-[(2R,5Z)-2-Carboxy-4-methylthiazol-5(2H)-ylidene]ethyl phosphate + Sulfur-carrier protein + 2 H2O (R10247, EC 2.8.1.10). Catalysed by thiazole synthase: RBH94_05865.
(5) 2-[(2R,5Z)-2-Carboxy-4-methylthiazol-5(2H)-ylidene]ethyl phosphate => 2-(2-Carboxy-4-methylthiazol-5-yl)ethyl phosphate. Reaction R09977. No gene is listed for this step.
(6) New starting compound: Aminoimidazole ribotide => 4-Amino-2-methyl-5-(phosphooxymethyl)pyrimidine. Aminoimidazole ribotide + S-Adenosyl-L-methionine <=> 4-Amino-2-methyl-5-(phosphooxymethyl)pyrimidine + 5'-Deoxyadenosine + L-Methionine + Formate + CO (R03472, EC 4.1.99.17). Catalysed by phosphomethylpyrimidine synthase: thiC (RBH94_05885).
(7) 4-Amino-2-methyl-5-(phosphooxymethyl)pyrimidine => 4-Amino-5-hydroxymethyl-2-methylpyrimidine diphosphate. ATP + 4-Amino-2-methyl-5-(phosphooxymethyl)pyrimidine <=> ADP + 4-Amino-5-hydroxymethyl-2-methylpyrimidine diphosphate (R04509, EC 2.7.4.7). Catalysed by hydroxymethylpyrimidine/phosphomethylpyrimidine kinase: RBH94_05875.
(8) 4-Amino-5-hydroxymethyl-2-methylpyrimidine diphosphate + 2-(2-Carboxy-4-methylthiazol-5-yl)ethyl phosphate => Thiamin monophosphate. 4-Amino-5-hydroxymethyl-2-methylpyrimidine diphosphate + 2-(2-Carboxy-4-methylthiazol-5-yl)ethyl phosphate <=> Thiamin monophosphate + Diphosphate + CO2 (R10712, EC 2.5.1.3). Catalysed by thiamine-phosphate pyrophosphorylase: thiE (RBH94_05870), RBH94_05880.
(9) Thiamin monophosphate => Thiamin diphosphate. ATP + Thiamin monophosphate <=> ADP + Thiamin diphosphate (R00617, EC 2.7.4.16). Catalysed by thiamine-monophosphate kinase: thiL (RBH94_04605).

De novo pyrimidine biosynthesis, glutamine (+ PRPP) => UMP (module M00051, partly present)
(1) L-Glutamine => Carbamoyl phosphate. 2 ATP + L-Glutamine + HCO3- + H2O <=> 2 ADP + Orthophosphate + L-Glutamate + Carbamoyl phosphate (R00575, EC 6.3.5.5). Catalysed by carbamoyl-phosphate synthase large subunit: carB (RBH94_10780); carbamoyl-phosphate synthase small subunit: carA (RBH94_02595).
(2) Carbamoyl phosphate => N-Carbamoyl-L-aspartate. Carbamoyl phosphate + L-Aspartate <=> Orthophosphate + N-Carbamoyl-L-aspartate (R01397, EC 2.1.3.2). Catalysed by aspartate carbamoyltransferase catalytic subunit: RBH94_13130.
(3) N-Carbamoyl-L-aspartate => (S)-Dihydroorotate. (S)-Dihydroorotate + H2O <=> N-Carbamoyl-L-aspartate (R01993, EC 3.5.2.3). Catalysed by dihydroorotase: RBH94_04210, RBH94_15925.
(4) (S)-Dihydroorotate => Orotate. (S)-Dihydroorotate + Quinone <=> Orotate + Hydroquinone (R01868, EC 1.3.5.2). Catalysed by dihydroorotate dehydrogenase: RBH94_01095.
(5) Orotate + 5-Phospho-alpha-D-ribose 1-diphosphate => Orotidine 5'-phosphate. Orotidine 5'-phosphate + Diphosphate <=> Orotate + 5-Phospho-alpha-D-ribose 1-diphosphate (R01870, EC 2.4.2.10). Catalysed by orotate phosphoribosyltransferase: pyrE (RBH94_02515).
(6) Orotidine 5'-phosphate => UMP. Orotidine 5'-phosphate <=> UMP + CO2 (R00965, EC 4.1.1.23). Catalysed by orotidine-5'-phosphate decarboxylase: pyrF (RBH94_00610).

Pimeloyl-ACP biosynthesis, BioC-BioH pathway, malonyl-ACP => pimeloyl-ACP (module M00572, partly present)
(1) Malonyl-[acyl-carrier protein] => Malonyl-[acp] methyl ester. Reaction R09543. No gene is listed for this step.
(2) Malonyl-[acp] methyl ester => 3-Ketoglutaryl-[acp] methyl ester. Malonyl-[acp] methyl ester + Malonyl-[acyl-carrier protein] <=> 3-Ketoglutaryl-[acp] methyl ester + CO2 + Acyl-carrier protein (R10115, EC 2.3.1.179). Catalysed by 3-oxoacyl-[acyl-carrier-protein] synthase II: fabF (RBH94_06390).
(3) 3-Ketoglutaryl-[acp] methyl ester => 3-Hydroxyglutaryl-[acp] methyl ester. 3-Ketoglutaryl-[acp] methyl ester + NADPH + H+ <=> 3-Hydroxyglutaryl-[acp] methyl ester + NADP+ (R10116, EC 1.1.1.100). Catalysed by 3-oxoacyl-[acyl-carrier protein] reductase: RBH94_09725, fabG (RBH94_13815).
(4) 3-Hydroxyglutaryl-[acp] methyl ester => Enoylglutaryl-[acp] methyl ester. Reaction R10117. No gene is listed for this step.
(5) Enoylglutaryl-[acp] methyl ester => Glutaryl-[acp] methyl ester. Enoylglutaryl-[acp] methyl ester + NADPH + H+ <=> Glutaryl-[acp] methyl ester + NADP+ (R10118, EC 1.3.1.10). Catalysed by enoyl-[acyl-carrier protein] reductase I: RBH94_15965.
(6) Glutaryl-[acp] methyl ester => 3-Ketopimeloyl-[acp] methyl ester. Glutaryl-[acp] methyl ester + Malonyl-[acyl-carrier protein] <=> 3-Ketopimeloyl-[acp] methyl ester + CO2 + Acyl-carrier protein (R10119, EC 2.3.1.179). Catalysed by 3-oxoacyl-[acyl-carrier-protein] synthase II: fabF.
(7) 3-Ketopimeloyl-[acp] methyl ester => 3-Hydroxypimeloyl-[acp] methyl ester. 3-Ketopimeloyl-[acp] methyl ester + NADPH + H+ <=> 3-Hydroxypimeloyl-[acp] methyl ester + NADP+ (R10120, EC 1.1.1.100). Catalysed by 3-oxoacyl-[acyl-carrier protein] reductase: RBH94_09725, fabG.
(8) 3-Hydroxypimeloyl-[acp] methyl ester => Enoylpimeloyl-[acp] methyl ester. Reaction R10121. No gene is listed for this step.
(9) Enoylpimeloyl-[acp] methyl ester => Pimeloyl-[acyl-carrier protein] methyl ester. Enoylpimeloyl-[acp] methyl ester + NADPH + H+ <=> Pimeloyl-[acyl-carrier protein] methyl ester + NADP+ (R10122, EC 1.3.1.10). Catalysed by enoyl-[acyl-carrier protein] reductase I: RBH94_15965.
(10) Pimeloyl-[acyl-carrier protein] methyl ester => Pimeloyl-[acyl-carrier protein]. Reaction R09725. No gene is listed for this step.

Pantothenate biosynthesis, valine/L-aspartate => pantothenate (module M00119, partly present)
(1) L-Valine <=> 3-Methyl-2-oxobutanoic acid. L-Valine + 2-Oxoglutarate <=> 3-Methyl-2-oxobutanoic acid + L-Glutamate (R01214, EC 2.6.1.42). Catalysed by branched-chain amino acid aminotransferase: RBH94_00530, RBH94_11925.
(2) 3-Methyl-2-oxobutanoic acid => 2-Dehydropantoate. 5,10-Methylenetetrahydrofolate + 3-Methyl-2-oxobutanoic acid + H2O <=> Tetrahydrofolate + 2-Dehydropantoate (R01226, EC 2.1.2.11). Catalysed by 3-methyl-2-oxobutanoate hydroxymethyltransferase: panB (RBH94_12915).
(3) 2-Dehydropantoate => (R)-Pantoate. Reaction R02472. No gene is listed for this step.
(4) New starting compound: L-Aspartate => beta-Alanine. L-Aspartate <=> beta-Alanine + CO2 (R00489, EC 4.1.1.11). Catalysed by aspartate 1-decarboxylase: RBH94_04825.
(5) (R)-Pantoate + beta-Alanine => Pantothenate. ATP + (R)-Pantoate + beta-Alanine <=> AMP + Diphosphate + Pantothenate (R02473, EC 6.3.2.1). Catalysed by pantoate--beta-alanine ligase: panC (RBH94_04830).

Molybdenum cofactor biosynthesis, GTP => molybdenum cofactor (module M00880, partly present)
(1) GTP => (8S)-3',8-Cyclo-7,8-dihydroguanosine 5'-triphosphate. GTP + S-Adenosyl-L-methionine + Reduced acceptor <=> (8S)-3',8-Cyclo-7,8-dihydroguanosine 5'-triphosphate + 5'-Deoxyadenosine + L-Methionine + Acceptor (R09394, EC 4.1.99.22). Catalysed by GTP 3',8-cyclase: moaA (RBH94_15285).
(2) (8S)-3',8-Cyclo-7,8-dihydroguanosine 5'-triphosphate => Precursor Z. (8S)-3',8-Cyclo-7,8-dihydroguanosine 5'-triphosphate + H2O <=> Precursor Z + Diphosphate (R11372, EC 4.6.1.17). Catalysed by cyclic pyranopterin monophosphate synthase: moaCB (RBH94_15265).
(3) Precursor Z => Molybdopterin. Precursor Z + 2 Thiocarboxy-[sulfur-carrier protein] <=> Molybdopterin + 2 Sulfur-carrier protein (R09395, EC 2.8.1.12). Catalysed by molybdopterin synthase catalytic subunit: RBH94_15260.
(4) Molybdopterin => Adenylated molybdopterin. Reaction R09726. No gene is listed for this step.
(5) Adenylated molybdopterin => Molybdoenzyme molybdenum cofactor. Adenylated molybdopterin + Molybdate <=> Molybdoenzyme molybdenum cofactor + AMP + H2O (R09735, EC 2.10.1.1). Catalysed by molybdopterin molybdotransferase: RBH94_15235.

Further reactions
  2-Methoxy-6-all-trans-polyprenyl-1,4-benzoquinol => 5-Methoxy-2-methyl-3-(all-trans-polyprenyl)benzene-1,4-diol. S-Adenosyl-L-methionine + 2-Methoxy-6-all-trans-polyprenyl-1,4-benzoquinol <=> S-Adenosyl-L-homocysteine + 5-Methoxy-2-methyl-3-(all-trans-polyprenyl)benzene-1,4-diol (R09737, EC 2.1.1.201). Catalysed by demethylmenaquinone methyltransferase / 2-methoxy-6-polyprenyl-1,4-benzoquinol methylase: ubiE.
  Cob(II)yrinate a,c diamide => Adenosyl cobyrinate a,c diamide. 2 ATP + 2 Cob(II)yrinate a,c diamide + [Reduced NADPH---hemoprotein reductase] <=> 2 Triphosphate + 2 Adenosyl cobyrinate a,c diamide + [Oxidized NADPH---hemoprotein reductase] (R12184, EC 2.5.1.17). Catalysed by cob(I)alamin adenosyltransferase: RBH94_01490.
  Coproporphyrin III => Fe-coproporphyrin III. Fe-coproporphyrin III + 2 H+ <=> Coproporphyrin III + Fe2+ (R11329, EC 4.99.1.9). Catalysed by protoporphyrin/coproporphyrin ferrochelatase: hemH.
  D-Fructose 6-phosphate => D-Mannose 6-phosphate. D-Mannose 6-phosphate <=> D-Fructose 6-phosphate (R00772, EC 5.3.1.8). Catalysed by mannose-6-phosphate isomerase: RBH94_01705.
  UDP-glucose => UDP-glucuronate. UDP-glucose + H2O + 2 NAD+ <=> UDP-glucuronate + 2 NADH + 2 H+ (R00286, EC 1.1.1.22). Catalysed by UDPglucose 6-dehydrogenase: RBH94_05535.
  2-Oxo-3-hydroxy-4-phosphobutanoate <=> O-Phospho-4-hydroxy-L-threonine. O-Phospho-4-hydroxy-L-threonine + 2-Oxoglutarate <=> 2-Oxo-3-hydroxy-4-phosphobutanoate + L-Glutamate (R05085, EC 2.6.1.52). Catalysed by phosphoserine aminotransferase: serC (RBH94_15760).
  3-Amino-2-oxopropyl phosphate => Pyridoxine phosphate. 3-Amino-2-oxopropyl phosphate + 1-Deoxy-D-xylulose 5-phosphate <=> Pyridoxine phosphate + Orthophosphate + 2 H2O (R05838, EC 2.6.99.2). Catalysed by pyridoxine 5-phosphate synthase: RBH94_07510.
  Pyridoxine phosphate => Pyridoxal phosphate. Pyridoxine phosphate + Oxygen <=> Hydrogen peroxide + Pyridoxal phosphate (R00278, EC 1.4.3.5). Catalysed by pyridoxamine 5'-phosphate oxidase: pdxH (RBH94_13155).
  Dethiobiotin => Biotin. Dethiobiotin + Sulfur donor + 2 S-Adenosyl-L-methionine + 2 e- + 2 H+ <=> Biotin + 2 L-Methionine + 2 5'-Deoxyadenosine (R01078, EC 2.8.1.6). Catalysed by biotin synthase: bioB (RBH94_04955).
  Chorismate => 4-Amino-4-deoxychorismate. Chorismate + L-Glutamine <=> 4-Amino-4-deoxychorismate + L-Glutamate (R01716, EC 2.6.1.85). Catalysed by para-aminobenzoate synthetase component I: pabB (RBH94_15395).
  Phylloquinone => Phylloquinol. Phylloquinone + NADH + H+ <=> Phylloquinol + NAD+ (R03816, EC 1.6.5.2). Catalysed by NAD(P)H dehydrogenase (quinone): RBH94_11870.
  Heme => Heme O. Heme + H2O + trans,trans-Farnesyl diphosphate <=> Heme O + Diphosphate (R07411, EC 2.5.1.141). Catalysed by heme o synthase: cyoE (RBH94_07350).
  Heme O => Heme A. Heme O + H2O + 2 Acceptor <=> Heme A + 2 Reduced acceptor (R07412, EC 1.17.99.9). Catalysed by heme a synthase: RBH94_00355.
  GTP => 7,8-Dihydroneopterin 3'-triphosphate. GTP + H2O <=> 7,8-Dihydroneopterin 3'-triphosphate + Formate (R00424, EC 3.5.4.16). Catalysed by GTP cyclohydrolase IA: folE (RBH94_11040), folE (RBH94_15800).
  7,8-Dihydroneopterin 3'-triphosphate => 6-Pyruvoyltetrahydropterin. 7,8-Dihydroneopterin 3'-triphosphate <=> 6-Pyruvoyltetrahydropterin + Triphosphate (R04286, EC 4.2.3.12). Catalysed by 6-pyruvoyltetrahydropterin/6-carboxytetrahydropterin synthase: RBH94_01710, RBH94_06235.
  4-Methyl-5-(2-phosphooxyethyl)thiazole + 4-Amino-5-hydroxymethyl-2-methylpyrimidine diphosphate => Thiamin monophosphate. 4-Amino-5-hydroxymethyl-2-methylpyrimidine diphosphate + 4-Methyl-5-(2-phosphooxyethyl)thiazole <=> Diphosphate + Thiamin monophosphate (R03223, EC 2.5.1.3). Catalysed by thiamine-phosphate pyrophosphorylase: thiE, RBH94_05880.
  Menaquinone => Menaquinol. Menaquinone + H+ + NADH <=> Menaquinol + NAD+ (R02964, EC 1.6.5.2). Catalysed by NAD(P)H dehydrogenase (quinone): RBH94_11870.
  NAD+ => NADP+. ATP + NAD+ <=> ADP + NADP+ (R00104, EC 2.7.1.23). Catalysed by NAD+ kinase: RBH94_07500.
  Dihydrofolate <=> Folate. Dihydrofolate + NAD+ <=> Folate + NADH + H+ (R02235, EC 1.5.1.3). Catalysed by dihydrofolate reductase: RBH94_07700.
  Folate => Tetrahydrofolate. Tetrahydrofolate + 2 NAD+ <=> Folate + 2 NADH + 2 H+ (R00937, EC 1.5.1.3). Catalysed by dihydrofolate reductase: RBH94_07700.
  Tetrahydrofolate <=> THF-L-glutamate. ATP + Tetrahydrofolate + L-Glutamate <=> ADP + Orthophosphate + THF-L-glutamate (R00942, EC 6.3.2.17). Catalysed by dihydrofolate synthase / folylpolyglutamate synthase: RBH94_03080.
  Folate => Tetrahydrofolate. Tetrahydrofolate + 2 NADP+ <=> Folate + 2 NADPH + 2 H+ (R00940, EC 1.5.1.3). Catalysed by dihydrofolate reductase: RBH94_07700.
  Dihydrofolate <=> Folate. Dihydrofolate + NADP+ <=> Folate + NADPH + H+ (R02236, EC 1.5.1.3). Catalysed by dihydrofolate reductase: RBH94_07700.
  4-Amino-5-hydroxymethyl-2-methylpyrimidine => 4-Amino-2-methyl-5-(phosphooxymethyl)pyrimidine. ATP + 4-Amino-5-hydroxymethyl-2-methylpyrimidine <=> ADP + 4-Amino-2-methyl-5-(phosphooxymethyl)pyrimidine (R03471, EC 2.7.1.49). Catalysed by hydroxymethylpyrimidine/phosphomethylpyrimidine kinase: RBH94_05875.
  Enzyme N6-(dihydrolipoyl)lysine <=> Enzyme N6-(lipoyl)lysine. Enzyme N6-(dihydrolipoyl)lysine + NAD+ <=> Enzyme N6-(lipoyl)lysine + NADH + H+ (R07618, EC 1.8.1.4). Catalysed by dihydrolipoyl dehydrogenase: lpdA (RBH94_14555), lpdA (RBH94_15540).
  L-Methionine => S-Adenosyl-L-methionine. Orthophosphate + Diphosphate + S-Adenosyl-L-methionine <=> ATP + L-Methionine + H2O (R00177, EC 2.5.1.6). Catalysed by S-adenosylmethionine synthetase: metK (RBH94_07820).
  Cob(I)alamin => Cobamide coenzyme. ATP + Cob(I)alamin <=> Triphosphate + Cobamide coenzyme (R01492, EC 2.5.1.17). Catalysed by cob(I)alamin adenosyltransferase: RBH94_01490.
  3-(4-Hydroxyphenyl)pyruvate => Homogentisate. 3-(4-Hydroxyphenyl)pyruvate + Oxygen <=> Homogentisate + CO2 (R02521, EC 1.13.11.27). Catalysed by 4-hydroxyphenylpyruvate dioxygenase: hppD (RBH94_04750).
  L-Cysteine => [Enzyme]-S-sulfanylcysteine. [Enzyme]-cysteine + L-Cysteine <=> [Enzyme]-S-sulfanylcysteine + L-Alanine (R07460, EC 2.8.1.7). Catalysed by cysteine desulfurase: RBH94_14625.
  7,8-Dihydrobiopterin => Tetrahydrobiopterin. Tetrahydrobiopterin + NADP+ <=> 7,8-Dihydrobiopterin + NADPH + H+ (R11765, EC 1.5.1.3). Catalysed by dihydrofolate reductase: RBH94_07700.
  THF-polyglutamate <=> THF-polyglutamate. ATP + THF-polyglutamate(n) + L-Glutamate <=> ADP + Orthophosphate + THF-polyglutamate(n+1) (R04241, EC 6.3.2.17). Catalysed by dihydrofolate synthase / folylpolyglutamate synthase: RBH94_03080.

Modules complete in this genome
  Adenine ribonucleotide biosynthesis, IMP => ADP,ATP (M00049)
  Pyrimidine ribonucleotide biosynthesis, UMP => UDP/UTP,CDP/CTP (M00052)
  C1-unit interconversion, prokaryotes (M00140)
  NAD biosynthesis, aspartate => quinolinate => NAD (M00115)
  Coenzyme A biosynthesis, pantothenate => CoA (M00120)
  Heme biosynthesis, plants and bacteria, glutamate => heme (M00121)
  Lipoic acid biosynthesis, plants and bacteria, octanoyl-ACP => dihydrolipoyl-E2/H (M00881)
